Cardiolipin Biosynthesis CL(18:1(9Z)/18:3(6Z,9Z,12Z)/18:3(6Z,9Z,12Z)/18:3(6Z,9Z,12Z)) (SMP0081653, PW082669)

Organism: Arabidopsis thaliana
Category: Metabolic

Steps
1. NADH + Dihydroxyacetone phosphate + Hydrogen Ion => NAD + Glycerol 3-phosphate; catalyst: Glycerol-3-phosphate dehydrogenase [NAD(+)], chloroplastic (DHAPRD)
2. Oleoyl-CoA + Glycerol 3-phosphate => Coenzyme A + LPA(18:1(9Z)/0:0); catalyst: glycerol-3-phosphate acyltransferase 1 (GPAT1)
3. LPA(18:1(9Z)/0:0) + gamma-Linolenoyl-CoA => Coenzyme A + PA(18:1(9Z)/18:3(6Z,9Z,12Z)); catalyst: 1-acyl-sn-glycerol-3-phosphate acyltransferase 3 (LPAT3)
4. Transport: PA(18:1(9Z)/18:3(6Z,9Z,12Z)) [Mitochondrial Outer Membrane] => PA(18:1(9Z)/18:3(6Z,9Z,12Z)) [Mitochondrial Inner Membrane]
5. Cytidine triphosphate + PA(18:1(9Z)/18:3(6Z,9Z,12Z)) => CDP-DG(18:1(9Z)/18:3(6Z,9Z,12Z)) + Pyrophosphate; catalyst: Phosphatidate cytidylyltransferase 1 (CDS1); EC 2.7.7.41
6. CDP-DG(18:1(9Z)/18:3(6Z,9Z,12Z)) + Glycerol 3-phosphate => Cytidine monophosphate + PGP(18:1(9Z)/18:3(6Z,9Z,12Z)); catalyst: CDP-diacylglycerol--glycerol-3-phosphate 3-phosphatidyltransferase 1, chloroplastic (PGP1); EC 2.7.8.5
7. Water + PGP(18:1(9Z)/18:3(6Z,9Z,12Z)) => PG(18:1(9Z)/18:3(6Z,9Z,12Z)) + Phosphate; catalyst: Putative dual specificity protein phosphatase DSP8 (AT2G35680)
8. CDP-DG(18:3(6Z,9Z,12Z)/18:3(6Z,9Z,12Z)) + PG(18:1(9Z)/18:3(6Z,9Z,12Z)) => Cytidine monophosphate + CL(18:1(9Z)/18:3(6Z,9Z,12Z)/18:3(6Z,9Z,12Z)/18:3(6Z,9Z,12Z)); catalyst: Cardiolipin synthase (CMP-forming), mitochondrial (CLS)

Linked pathways
Glycolysis via Dihydroxyacetone phosphate

Proteins
Cardiolipin synthase (CMP-forming), mitochondrial (CLS, Q93YW7); Phosphatidate cytidylyltransferase 1 (CDS1, O04928); 1-acyl-sn-glycerol-3-phosphate acyltransferase 3 (LPAT3, Q9SYC8); Putative dual specificity protein phosphatase DSP8 (AT2G35680, Q9ZQP1); glycerol-3-phosphate acyltransferase 1 (GPAT1, Q9SHJ5); CDP-diacylglycerol--glycerol-3-phosphate 3-phosphatidyltransferase 1, chloroplastic (PGP1, O80952); Glycerol-3-phosphate dehydrogenase [NAD(+)] 1, chloroplastic (DHAPRD, Q9SCX9)

Metabolites
CDP-DG(18:1(9Z)/18:3(6Z,9Z,12Z)); CDP-DG(18:3(6Z,9Z,12Z)/18:3(6Z,9Z,12Z)); CL(18:1(9Z)/18:3(6Z,9Z,12Z)/18:3(6Z,9Z,12Z)/18:3(6Z,9Z,12Z)); Coenzyme A; Cytidine monophosphate; Cytidine triphosphate; Dihydroxyacetone phosphate; Glycerol 3-phosphate; Hydrogen Ion; LPA(18:1(9Z)/0:0); NAD; NADH; Oleoyl-CoA; PA(18:1(9Z)/18:3(6Z,9Z,12Z)); PG(18:1(9Z)/18:3(6Z,9Z,12Z)); PGP(18:1(9Z)/18:3(6Z,9Z,12Z)); Phosphate; Pyrophosphate; Water; gamma-Linolenoyl-CoA

Description
Cardiolipin (CL) is an important component of the inner mitochondrial membrane, and it is essential for the optimal function of numerous enzymes that are involved in mitochondrial energy metabolism (Wikipedia). Cardiolipin biosynthesis occurs mainly in the mitochondria. All membrane-localized enzymes are coloured dark green in the image. First, dihydroxyacetone phosphate (or glycerone phosphate) from glycolysis is used by the chloroplastic enzyme glycerol-3-phosphate dehydrogenase [NAD(+)] to synthesize sn-glycerol 3-phosphate. Second, the mitochondrial enzyme glycerol-3-phosphate acyltransferase esterifies an acyl-group to the sn-1 position of sn-glycerol 3-phosphate to form 1-acyl-sn-glycerol 3-phosphate (lysophosphatidic acid or LPA). Third, the enzyme 1-acyl-sn-glycerol-3-phosphate acyltransferase converts LPA into phosphatidic acid (PA or 1,2-diacyl-sn-glycerol 3-phosphate) by esterifying an acyl-group to the sn-2 position of the glycerol backbone. PA is then transferred to the inner mitochondrial membrane to continue cardiolipin synthesis. Fourth, magnesium-dependent phosphatidate cytidylyltransferase catalyzes the conversion of PA into CDP-diacylglycerol. Fifth, CDP-diacylglycerol--glycerol-3-phosphate 3-phosphatidyltransferase synthesizes phosphatidylglycerophosphate (PGP). Sixth, phosphatidylglycerophosphatase and protein-tyrosine phosphatase dephosphorylates PGP to form phosphatidylglycerol (PG). Last, cardiolipin synthase catalyzes the synthesis of cardiolipin by transferring a phosphatidyl group from a second CDP-diacylglycerol to PG. It requires a divalent metal cation cofactor.